Geobacter metallireducens GS-15 (matthiaskoenig/cy3sbml): Sulfur metabolism
Organism: Geobacter metallireducens GS-15
5 reactions.
The model file names no subsystems; reactions are grouped by the subsystem or pathway that their identifiers have in BiGG, VMH, KEGG or MetaCyc, so a group may be only a fragment of its pathway.

1. Adenosine 5'-phosphosulfate reductase;, EC 1.8.4.10
   Reduced thioredoxin + Adenosine 5'-phosphosulfate ⇌ Sulfite + 2 H+ + Oxidized thioredoxin + AMP  (cytosol)

2. Sulfite reductase (ferredoxin dependent)
   3 ferredoxin (reduced form 4:2) + Sulfite + 8 H+ → 3 H2O + 3 ferredoxin (oxidized form 4:2) + Hydrogen sulfide  (cytosol)

3. sulfite reductase (NADPH2)
   Sulfite + 3 NADPH + 5 H+ → 3 H2O + Hydrogen sulfide + 3 NADP+  (cytosol)

4. Sulfite reductase (menaquinol) periplasmic
   3 Menaquinol 8 [cytosol] + 2 H+ [periplasm] + Sulfite [periplasm] → 3 Menaquinone 8 [cytosol] + 3 H2O [periplasm] + Hydrogen sulfide [periplasm]

5. Sulfite reductase (cytochrome) periplasmic
   8 H+ + 6 Periplasmic cytochromes c type - reduced + Sulfite → Hydrogen sulfide + 3 H2O + 6 Periplasmic cytochromes c type oxidized  (periplasm)